AGORA 1.03 Enterococcus durans ATCC 6056: Vitamin B12 metabolism
Organism: Enterococcus durans ATCC 6056
9 reactions and 4 genes.

reaction | equation | compartment | EC | gene rule | PMID
Cobinamide adenyltransferase | ATP + Cobinamide + H+ <=> Adenosyl cobinamide + triphosphate(5-) | cytosol | 2.5.1.17 | g.29871.CDS.2919 | -
Adenosyl cobinamide kinase | Adenosyl cobinamide + ATP => Adenosyl cobinamide phosphate + ADP + H+ | cytosol | 2.7.1.156 | unknown gene | -
Adenosyl cobinamide phosphate guanyltransferase | Adenosyl cobinamide phosphate + GTP + H+ => Adenosine-GDP-cobinamide + Diphosphate | cytosol | 2.7.7.62 | unknown gene | -
Adenosylcobalamin 5-phosphate synthase | Adenosine-GDP-cobinamide + N1-(alpha-D-ribosyl)-5,6-dimethylbenzimidazole => Adenosylcobalamin + GMP + H+ | cytosol | 2.7.8.26 | unknown gene | -
precorrin-8X methylmutase | cobalt-precorrin 8 <=> Cobyrinate | cytosol | 5.4.99.60 | g.29871.CDS.148 or g.29871.CDS.1871 | -
cob(II)yrinic acid a,c-diamide reductase | 2 Cob(II)yrinate a,c diamide + NADH => 2 Cob(I)yrinate a,c diamide + H+ + NAD+ | cytosol | - | 1140001.3.peg.2395 | -
cob(I)yrinic acid a,c-diamide adenosyltransferase | ATP + Cob(I)yrinate a,c diamide + H+ => Adenosyl cobyrinate diamide + triphosphate(5-) | cytosol | 2.5.1.17 | 1140001.3.peg.2395 | -
precorrin-8X methylmutase | H+ + Precorrin 8 => Hydrogenobyrinate | cytosol | 5.4.99.61 | g.29871.CDS.1871 or g.29871.CDS.148 | -
alpha-ribazole 5-phosphate phosphatase | N1-(5-Phospho-alpha-D-ribosyl)-5,6-dimethylbenzimidazole + H2O => phosphate + N1-(alpha-D-ribosyl)-5,6-dimethylbenzimidazole | cytosol | 3.1.3.73 | unknown gene | -

Genes: g.29871.CDS.2919, g.29871.CDS.148, g.29871.CDS.1871, 1140001.3.peg.2395